# Cardiolipin Biosynthesis CL(14:0/a-15:0/19:0/i-20:0) (SMP0662151)

Organism: Rattus norvegicus
Category: Metabolite Pathway / Metabolic
Propagated by homology from SMP0221635

## Summary
Cardiolipin (CL) is an important component of the inner mitochondrial membrane where it constitutes about 20% of the total lipid composition. It is essential for the optimal function of numerous enzymes that are involved in mitochondrial energy metabolism (Wikipedia). Cardiolipin biosynthesis occurs mainly in the mitochondria, but there also exists an alternative synthesis route for CDP-diacylglycerol that takes place in the endoplasmic reticulum. This second route may supplement this pathway. All membrane-localized enzymes are coloured dark green in the image. First, dihydroxyacetone phosphate (or glycerone phosphate) from glycolysis is used by the cytosolic enzyme glycerol-3-phosphate dehydrogenase [NAD(+)] to synthesize sn-glycerol 3-phosphate. Second, the mitochondrial outer membrane enzyme glycerol-3-phosphate acyltransferase esterifies an acyl-group to the sn-1 position of sn-glycerol 3-phosphate to form 1-acyl-sn-glycerol 3-phosphate (lysophosphatidic acid or LPA). Third, the enzyme 1-acyl-sn-glycerol-3-phosphate acyltransferase converts LPA into phosphatidic acid (PA or 1,2-diacyl-sn-glycerol 3-phosphate) by esterifying an acyl-group to the sn-2 position of the glycerol backbone. PA is then transferred to the inner mitochondrial membrane to continue cardiolipin synthesis. Fourth, magnesium-dependent phosphatidate cytidylyltransferase catalyzes the conversion of PA into CDP-diacylglycerol. Fifth, CDP-diacylglycerol--glycerol-3-phosphate 3-phosphatidyltransferase synthesizes phosphatidylglycerophosphate (PGP). Sixth, phosphatidylglycerophosphatase and protein-tyrosine phosphatase dephosphorylates PGP to form phosphatidylglycerol (PG). Last, cardiolipin synthase catalyzes the synthesis of cardiolipin by transferring a phosphatidyl group from a second CDP-diacylglycerol to PG. It requires a divalent metal cation cofactor.

## References
PMID 15057822, PMID 22673903, PMID 15489334, PMID 15632090